Tyrosine metabolism in Bifidobacterium dentium ATCC 27678
Subsystem of AGORA 1.03 Bifidobacterium dentium ATCC 27678, a genome-scale metabolic model of Bifidobacterium dentium ATCC 27678. It holds 3 reactions and 2 genes.

reaction | equation | compartment | EC | gene rule | PMID
L_AROND: Arogenate dehydrogenase (NAD+) | L-Arogenate + NAD+ <=> CO2 + NADH + L-tyrosine | cytosol | - | 6666666.58910.peg.1473 | -
L_ARONR: Arogenate dehydrogenase (NADP+) | L-Arogenate + NADP+ <=> CO2 + NADPH + L-tyrosine | cytosol | - | 6666666.58910.peg.1473 | -
TYRTA: Tyrosine Transaminase | 2-Oxoglutarate + L-tyrosine <=> 3-(4-hydroxyphenyl)pyruvate + L-glutamate(1-) | cytosol | 2.6.1.1, 2.6.1.5, 2.6.1.57 | 473819.7.peg.1363 | -

Genes: 6666666.58910.peg.1473, 473819.7.peg.1363